SRR9206461.asm1 (Gibbons-Lab/2021_microbiome_course_data): Pyruvate metabolism
Organism: an organism or community that the file does not name
20 reactions and 24 genes.
The model file names no subsystems; reactions are grouped by the subsystem or pathway that their identifiers have in BiGG, VMH, KEGG or MetaCyc, so a group may be only a fragment of its pathway.

reaction | equation | compartment | EC | gene rule | PMID
AADb | Acetate + ATP <=> Acetyl-adenylate + Diphosphate | cytosol | - | k141_59_173 | -
AADa | Acetyl-adenylate + CoA <=> Acetyl-CoA + AMP | cytosol | - | k141_59_173 | -
ACALD: Acetaldehyde dehydrogenase (acetylating) | Acetaldehyde + CoA + NAD+ <=> Acetyl-CoA + H+ + NADH | cytosol | 1.2.1.10 | k141_38_212 or k141_59_87 | -
PTAr: Phosphotransacetylase | Acetyl-CoA + Phosphate <=> Acetyl phosphate + CoA | cytosol | 2.3.1.8 | k141_12_60 or k141_67_40 | -
ACKr: Acetate kinase | Acetate + ATP <=> Acetyl phosphate + ADP | cytosol | 2.7.2.1, 2.7.2.15 | k141_12_61 or k141_40_37 | -
SUCOAACTr: Succinyl-CoA:acetate CoA transferase | Acetate + Succinyl-CoA <=> Acetyl-CoA + Succinate | cytosol | 2.8.3.18 | k141_37_552 | -
ACS: Acetyl-CoA synthetase | Acetate + ATP + CoA => Acetyl-CoA + AMP + Diphosphate | cytosol | 6.2.1.1 | k141_59_173 | -
ALR3: Aldose reductase (acetol) | Acetol cytosol + H+ + NADPH => (S)-Propane-1,2-diol + NADP+ | cytosol | - | k141_38_96 or k141_62_114 | -
NAabcO: Sodium transport out via ABC system | ATP [cytosol] + H2O [cytosol] + Sodium [cytosol] => ADP [cytosol] + H+ [cytosol] + Sodium [extracellular space] + Phosphate [cytosol] | several | 3.6.3.15, 3.6.3.7 | k141_38_77 or (k141_37_582 and k141_37_583) | -
OAADC: Oxaloacetate decarboxylase | H+ + Oxaloacetate => CO2 + Pyruvate | cytosol | 1.1.1.38, 1.1.1.40, 4.1.1.3 | k141_67_40 or (k141_35_101 and k141_35_39) | -
D3AIBT | D-3-Amino-isobutanoate + Pyruvate <=> 2-Methyl-3-oxopropanoate + L-Alanine | cytosol | - | - | -
LDH_D: D-lactate dehydrogenase | D-Lactate + NAD+ <=> H+ + NADH + Pyruvate | cytosol | 1.1.1.28 | k141_62_117 | -
PFL: Pyruvate formate lyase | CoA + Pyruvate => Acetyl-CoA + Formate | cytosol | 2.3.1.54 | k141_37_236 or k141_46_17 or k141_46_18 or (k141_37_235 and k141_37_236) or (k141_37_235 and k141_46_18) or (k141_46_17 and k141_46_18) | -
PFOR: Pyruvate flavodoxin oxidoreductase | CoA + Flavodoxin (oxidized) - obsolete + H+ + Pyruvate => Acetyl-CoA + CO2 + Flavodoxin (reduced) - obsolete | cytosol | 1.2.7.-, 1.2.7.1 | k141_12_28 | -
OAADCS: Oxaloacetate decarboxylase sodium pump | H+ [cytosol] + 2 Sodium [cytosol] + Oxaloacetate [cytosol] => CO2 [cytosol] + 2 Sodium [periplasm] + Pyruvate [cytosol] | several | - | k141_35_101 and k141_35_39 | -
ALCD2ir: Alcohol dehydrogenase  reverse rxn  acetaldehyde   ethanol | Acetaldehyde + H+ + NADH <=> Ethanol + NAD+ | cytosol | 1.1.1.1, 1.1.1.71 | k141_38_212 | -
ALCD2x: Alcohol dehydrogenase (ethanol) | Ethanol + NAD+ <=> Acetaldehyde + H+ + NADH | cytosol | 1.1.1.1, 1.1.1.71 | k141_38_212 or k141_59_87 | -
LALDO: D-Lactaldehyde NAD+ oxidoreductase (glutathione-formylating) | Reduced glutathione + D-Lactaldehyde + NAD+ <=> H+ + (R)-S-Lactoylglutathione + NADH | cytosol | - | - | -
MLG | Reduced glutathione + H+ + Methylglyoxal => S-lactoyl-glutathione | cytosol | - | k141_49_36 or k141_62_57 | -
SLGH | H2O + S-lactoyl-glutathione => Reduced glutathione + 2 H+ + D-Lactate | cytosol | - | k141_38_262 | -

Genes: k141_59_173, k141_38_212, k141_59_87, k141_12_61, k141_40_37, k141_38_96, k141_62_114, k141_62_117, k141_49_36, k141_62_57, k141_38_77, k141_37_582, k141_37_583, k141_67_40, k141_35_101, k141_35_39, k141_37_236, k141_46_17, k141_46_18, k141_37_235, k141_12_28, k141_12_60, k141_38_262, k141_37_552